One subsystem of L2CBR_iJR904.glc.xml.l3fbc (SystemsBioinformatics/cbmpy), a genome-scale metabolic model of an organism or community that the file does not name: 8 reactions.
The model file names no subsystems; reactions are grouped by the subsystem or pathway that their identifiers have in BiGG, VMH, KEGG or MetaCyc, so a group may be only a fragment of its pathway.

reaction | equation | compartment | EC | gene rule | PMID
homoserine O-succinyltransferase | L-Homoserine + Succinyl-CoA -> CoA + O-Succinyl-L-homoserine | cytosol | 2.3.1.46 | - | -
O-succinylhomoserine lyase (L-cysteine) | L-Cysteine + O-Succinyl-L-homoserine -> L-Cystathionine + H+ + Succinate | cytosol | 2.5.1.48 | - | -
cystathionine b-lyase | L-Cystathionine + H2O -> L-Homocysteine + Ammonium + Pyruvate | cytosol | 4.4.1.8 | - | -
methionine synthase | 5-Methyltetrahydrofolate + L-Homocysteine -> L-Methionine + 5,6,7,8-Tetrahydrofolate | cytosol | 2.1.1.13 | - | -
methionine adenosyltransferase | ATP + H2O + L-Methionine -> S-Adenosyl-L-methionine + Phosphate + Diphosphate | cytosol | 2.5.1.6 | - | -
S-adenosylhomocysteine nucleosidase | S-Adenosyl-L-homocysteine + H2O -> Adenine + S-Ribosyl-L-homocysteine | cytosol | 3.2.2.9 | - | -
S-ribosylhomocysteine cleavage enzyme | S-Ribosyl-L-homocysteine -> 4,5-dihydroxy-2,3-pentanedione + L-Homocysteine | cytosol | 4.4.1.21 | - | -
_4,5-dihydroxy-2,3-pentanedione cyclization (spontaneous) | 4,5-dihydroxy-2,3-pentanedione -> H2O + 4-hydroxy-5-methyl-3(2H)-furanone | cytosol | - | - | -

Subsystem: Methionine Metabolism